A KEGG organism pathway
Organism: Cobetia sp. D5 (Prokaryotes > Bacteria > other Gammaproteobacteria > Cobetia)
Genes are placed on KEGG's reference pathway by orthology. The organism may not use every step.
Only part of this genome's gene assignments is listed here.

Genes:
U0O11_06135: amino acid racemase [K01779; EC 5.1.1.13]

The pathway described above: Nonribosomal peptide structures - Cobetia sp. D5
KEGG pathway cobd01054
Class: Metabolism > Metabolism of terpenoids and polyketides
